One subsystem of AGORA2 Escherichia coli DEC13A, a genome-scale metabolic model of Escherichia coli DEC13A, version 2.01: 11 reactions and 10 genes.

- H2O + 1-phosphatidyl-1D-myo-inositol 3,4-bisphosphate(5-) => 1-phosphatidyl-1D-myo-inositol 3-phosphate(3-) + phosphate in the cytosol. 1-Phosphatidyl-1D-Myo-Inositol-3, 4-Bisphosphate 4-Phosphohydrolase (EC 3.1.3.66), encoded by BE02_RS21320. Rhea 17196; KEGG R07299.
- ATP + 1D-myo-inositol 1,4,5-trisphosphate(6-) => ADP + H+ + 1D-myo-inositol 1,3,4,5-tetrakisphosphate(8-) in the cytosol. Inositol-1, 4, 5-Trisphosphate 3-Kinase, encoded by BE02_RS16355 or WP_000570540.1. MetaNetX MNXR101564.
- H2O + 1D-myo-inositol 1,3,4,5-tetrakisphosphate(8-) => 1D-myo-inositol 1,3,4-trisphosphate(6-) + phosphate in the cytosol. Inositol-1, 3, 4, 5-Trisphosphate 5-Phosphatase, encoded by WP_000589445.1. MetaNetX MNXR100889.
- H2O + 1D-myo-inositol 1,4,5-trisphosphate(6-) => (1R,2R,3R,4R,5R,6S)-2,3,5,6-tetrahydroxy-4-(phosphonatooxy)cyclohexyl phosphate + phosphate in the cytosol. Inositol-1, 4, 5-Trisphosphate 5-Phosphatase, encoded by WP_000589445.1. MetaNetX MNXR101565.
- H2O + 1D-myo-inositol 1-phosphate(2-) => myo-inositol + phosphate in the cytosol. Myo-Inositol 1-Phosphatase (EC 3.1.3.25), encoded by BE02_RS08860. Rhea 27673; KEGG R01185; MetaNetX MNXR101570.
- H2O + 1D-myo-Inositol 3,4-bisphosphate => 1D-myo-inositol 3-phosphate(2-) + phosphate in the cytosol. Inositol-3, 4-Bisphosphate 4-Phosphatase (EC 3.1.3.66), encoded by BE02_RS21320. MetaNetX MNXR100776.
- H2O + 1D-myo-inositol 3-phosphate(2-) => myo-inositol + phosphate in the cytosol. Myo-Inositol 3-Phosphatase (EC 3.1.3.25), encoded by BE02_RS08860. Rhea 30742; KEGG R01187; MetaNetX MNXR101574.
- H2O + 1D-myo-inositol 4-phosphate(2-) => myo-inositol + phosphate in the cytosol. Myo-Inositol 4-Phosphatase (EC 3.1.3.25), encoded by BE02_RS08860. Rhea 30738; KEGG R01186; MetaNetX MNXR101579.
- H2O + myo-inositol hexakisphosphate(12-) <=> myo-inositol 1,3,4,5,6-pentakisphosphate(10-) + phosphate in the cytosol. myo-Inositol-hexakisphosphate 6-phosphohydrolase, encoded by BE02_RS20620 or WP_001132955.1.
- H2O + 1-phosphatidyl-1D-myo-inositol 3,4,5-trisphosphate(7-) <=> phosphatidylinositol 4,5-bisphosphate + phosphate in the cytosol. Phosphatidylinositol-3,4,5-trisphosphate 3-phosphohydrolase, encoded by WP_000491507.1.
- ATP + 1-phosphatidyl-1D-myo-inositol 4-phosphate(3-) <=> ADP + H+ + phosphatidylinositol 4,5-bisphosphate in the cytosol. ATP:1-phosphatidyl-1D-myo-inositol-4-phosphate 5-phosphotransferase, encoded by WP_000193393.1 or WP_000818618.1.

Subsystem: Inositol phosphate metabolism